One subsystem of GCA_000010425.1 (dienerlab/2026_strain_course), a genome-scale metabolic model of an organism or community that the file does not name: 4 reactions and 4 genes.

reaction | equation | compartment | EC | gene rule | PMID
pyruvate:NAD+ 2-oxidoreductase (CoA-acetylating) | Pyruvate + NAD + CoA → CO2 + NADH + Acetyl-CoA | cytosol | 1.8.1.4 | AP009256_1_982 | -
acetyl-CoA:phosphate acetyltransferase | Phosphate + Acetyl-CoA ⇌ CoA + Acetylphosphate | cytosol | 2.3.1.8 | AP009256_1_710 | -
ATP:acetate phosphotransferase | ATP + Acetate ⇌ ADP + Acetylphosphate | cytosol | 2.7.2.1 | AP009256_1_545 or AP009256_1_711 | -
ATP:propanoate phosphotransferase | ATP + Propionate ⇌ ADP + Propionyl phosphate | cytosol | 2.7.2.15, 2.7.2.1 | AP009256_1_545 or AP009256_1_711 | -

Genes: AP009256_1_982, AP009256_1_710, AP009256_1_545, AP009256_1_711

Subsystem: pyruvate fermentation to acetate II